Path2Models BMID000000141297: Zeatin biosynthesis
Organism: Escherichia coli O26:H11 (strain 11368 / EHEC)
1 reaction and 1 gene.
The model assigns no subsystems; reactions are grouped by the KEGG pathway of their KEGG reaction, so a group may be only a fragment of its pathway. Arrows are two-way because the pipeline did not curate directions.

- Dimethylallyl diphosphate + polynucleotide ⇌ diphosphate(3-) + tRNA containing 6-isopentenyladenosine in the intracellular. delta2-isopentenyl-diphosphate:tRNA isopentenyltransferase (EC 2.5.1.75, 2.5.1.8), encoded by ECO26_5337.